Phenylalanine metabolism in Bacteroides eggerthii 1_2_48FAA
Subsystem of AGORA 1.03 Bacteroides eggerthii 1_2_48FAA, a genome-scale metabolic model of Bacteroides eggerthii 1_2_48FAA. It holds 13 reactions and 11 genes.

reaction | equation | compartment | EC | gene rule | PMID
DDPA: 3-deoxy-D-arabino-heptulosonate 7-phosphate synthetase | D-Erythrose 4-phosphate + H2O + Phosphoenolpyruvate => 2-Dehydro-3-deoxy-D-arabino-heptonate 7-phosphate + phosphate | cytosol | 2.5.1.54 | 665953.3.peg.1985 | -
DHQS: 3-dehydroquinate synthase | 2-Dehydro-3-deoxy-D-arabino-heptonate 7-phosphate => 3-Dehydroquinate + phosphate | cytosol | 4.2.3.4 | 665953.3.peg.1513 | -
DHQTi: 3-dehydroquinate dehydratase, irreversible | 3-Dehydroquinate => 3-Dehydroshikimate + H2O | cytosol | 4.2.1.10 | 665953.3.peg.2877 | -
SHK3Dr: shikimate dehydrogenase | 3-Dehydroshikimate + H+ + NADPH <=> NADP+ + Shikimate | cytosol | 1.1.1.25, 1.1.1.282 | 665953.3.peg.1643 | -
SHKK: shikimate kinase | ATP + Shikimate => ADP + H+ + Shikimate 5-phosphate | cytosol | 2.7.1.71 | 665953.3.peg.879 | -
PSCVT: 3-phosphoshikimate 1-carboxyvinyltransferase | Phosphoenolpyruvate + Shikimate 5-phosphate <=> 5-O-(1-Carboxyvinyl)-3-phosphoshikimate + phosphate | cytosol | 2.5.1.19 | 665953.3.peg.1506 | -
CHORS: chorismate synthase | 5-O-(1-Carboxyvinyl)-3-phosphoshikimate => chorismate + phosphate | cytosol | 4.2.3.5 | 665953.3.peg.1847 | -
CHORM: chorismate mutase | chorismate => Prephenate | cytosol | 5.4.99.5 | 665953.3.peg.1985 | -
LARGNAT: L-arogenate:2-oxoglutarate aminotransferase | L-Arogenate + Oxaloacetate <=> L-aspartate(1-) + Prephenate | cytosol | - | 665953.3.peg.1984 | -
PPNDH: prephenate dehydratase | H+ + Prephenate => CO2 + H2O + keto-phenylpyruvate | cytosol | 4.2.1.51, 4.2.1.91 | 665953.3.peg.1983 | -
IOR2: indolepyruvate ferredoxin oxidoreductase (phenylpyvurate) | CoA + Oxidized ferredoxin + H+ + keto-phenylpyruvate <=> CO2 + Reduced ferredoxin + phenylacetyl-CoA(4-) | cytosol | - | - | -
PACCOALr: phenylacetate-CoA ligase | ATP + CoA + phenylacetate <=> AMP + phenylacetyl-CoA(4-) + Diphosphate | cytosol | - | - | -
PHETA1: Phenylalanine Transaminase | 2-Oxoglutarate + L-phenylalanine <=> L-glutamate(1-) + keto-phenylpyruvate | cytosol | 2.6.1.1, 2.6.1.5, 2.6.1.57 | 665953.3.peg.205 or 665953.3.peg.3226 | -

Genes: 665953.3.peg.1985, 665953.3.peg.1847, 665953.3.peg.1513, 665953.3.peg.2877, 665953.3.peg.1984, 665953.3.peg.205, 665953.3.peg.3226, 665953.3.peg.1983, 665953.3.peg.1506, 665953.3.peg.1643, 665953.3.peg.879